Histidine Biosynthesis (SMP0403644)

Organism: Escherichia coli E24377A
Category: Metabolite Pathway / Metabolic
Propagated by homology from SMP0000830

Description
Histidine biosynthesis starts with a product of PRPP biosynthesis pathway, phosphoribosyl pyrophosphate which interacts with a hydrogen ion through an ATP phosphoribosyltransferase resulting in an pyrophosphate and a phosphoribosyl-ATP. The phosphoribosyl-ATP interacts with water through a phosphoribosyl-AMP cyclohydrolase / phosphoribosyl-ATP pyrophosphatase resulting in the release of pyrophosphate, hydrogen ion and a phosphoribosyl-AMP. The same enzyme proceeds to interact with phosphoribosyl-AMP and water resulting in a 1-(5'-Phosphoribosyl)-5-amino-4-imidazolecarboxamide. The product is then isomerized by a N-(5'-phospho-L-ribosyl-formimino)-5-amino-1-(5'-phosphoribosyl)-4-imidazolecarboxamide isomerase resulting in a PhosphoribosylformiminoAICAR-phosphate, which reacts with L-glutamine through an imidazole glycerol phosphate synthase resulting in a L-glutamic acid, hydrogen ion, 5-aminoimidazole-4-carboxamide and a D-erythro-imidazole-glycerol-phosphate. D-erythro-imidazole-glycerol-phosphate reacts with a imidazoleglycerol-phosphate dehydratase / histidinol-phosphatase, dehydrating the compound and resulting in a imidazole acetol-phosphate. Next, imidazole acetol-phosphate reacts with L-glutamic acid through a histidinol-phosphate aminotransferase, releasing oxoglutaric acid and L-histidinol-phosphate. The latter compound interacts with water and a imidazoleglycerol-phosphate dehydratase / histidinol-phosphatase resulting in L-histidinol and phosphate. L-histidinol interacts with a NAD-driven histidinol dehydrogenase resulting in a Histidinal. Histidinal in turn reacts with water in a NAD driven histidinal dehydrogenase resulting in L-Histidine. L-Histidine then represses ATP phosphoribosyltransferase, regulation its own biosynthesis.

References
PMID 3062174, PMID 8201624, PMID 9097040, PMID 3018428, PMID 9278503, PMID 3007936, PMID 2999081